One subsystem of AGORA2 Enterococcus faecium 2006 70 121, a genome-scale metabolic model of Enterococcus faecium 2006 70 121, version 2.01: 6 reactions and 8 genes.

reaction | equation | compartment | EC | gene rule | PMID
Alanine Racemase | L-alanine <-> D-alanine | cytosol | 5.1.1.1 | 1157417.3.2004.peg | -
D-alanine--D-alanine ligase (EC 6.3.2.4) | 2 D-alanine + ATP -> ADP + D-Alanyl-D-alanine + H+ + phosphate | cytosol | 6.3.2.4 | - | -
Argininosuccinate Lyase | N(omega)-(L-Arginino)succinate <-> L-arginine + Fumarate | cytosol | 4.3.2.1 | 1157417.3.1025_25.peg | -
Asparagine Synthase (Glutamine-Hydrolysing) | L-aspartate + ATP + L-glutamine + H2O -> AMP + L-asparagine + L-glutamate + H+ + Diphosphate | cytosol | 6.3.5.4 | 1157417.3.460_11.peg | -
L-Asparagine Amidohydrolase / Cyanoamino Acid Metabolism / Nitrogen Metabolism Ec:3.5.1.1 Ec:3.5.1.38 | L-asparagine + H2O -> L-aspartate + Ammonium | cytosol | 3.5.1.38 | 1157417.3.365_15.peg | -
Aspartate Transaminase | 2-Oxoglutarate + L-aspartate <-> L-glutamate + Oxaloacetate | cytosol | 2.6.1.1 | 1157417.3.115.peg or 1157417.3.2423.peg or 1157417.3.2510.peg or 1157417.3.286.peg | -

Subsystem: Alanine and aspartate metabolism